One subsystem of Lactobacillus crispatus strain OAB24-B (Tjmoutinho/Lactobacillus), a genome-scale metabolic model of Lactobacillus crispatus: 15 reactions and 15 genes.
The model file names no subsystems; reactions are grouped by the subsystem or pathway that their identifiers have in BiGG, VMH, KEGG or MetaCyc, so a group may be only a fragment of its pathway.

reaction | equation | compartment | EC | gene rule | PMID
ATP:D-ribose 5-phosphotransferase | ATP + D-Ribose <=> ADP + H+ + ribose-5-phosphate | cytosol | 2.7.1.15 | 47770__SBML_DOT+SBML_DOT__peg_._897 | -
ATP:D-ribose-5-phosphate diphosphotransferase | ATP + ribose-5-phosphate <=> AMP + H+ + PRPP | cytosol | 2.7.6.1 | 47770__SBML_DOT+SBML_DOT__peg_._727 or 47770__SBML_DOT+SBML_DOT__peg_._986 | -
D-Ribose 1,5-phosphomutase | Ribose 1-phosphate <=> ribose-5-phosphate | cytosol | 5.4.2.2, 5.4.2.7 | 47770__SBML_DOT+SBML_DOT__peg_._1675 | -
ATP:2-dehydro-3-deoxy-D-gluconate 6-phosphotransferase | ATP + 2-keto-3-deoxygluconate <=> ADP + H+ + 2-Keto-3-deoxy-6-phosphogluconate | cytosol | 2.7.1.178, 2.7.1.45 | 47770__SBML_DOT+SBML_DOT__peg_._1571 | -
2-dehydro-3-deoxy-D-gluconate-6-phosphate D-glyceraldehyde-3-phosphate-lyase | 2-Keto-3-deoxy-6-phosphogluconate <=> Pyruvate + Glyceraldehyde3-phosphate | cytosol | 4.1.2.-, 4.1.2.14 | 47770__SBML_DOT+SBML_DOT__peg_._558 and 47770__SBML_DOT+SBML_DOT__peg_._558 | -
Sedoheptulose-7-phosphate:D-glyceraldehyde-3-phosphate glycolaldehyde transferase | Glyceraldehyde3-phosphate + Sedoheptulose7-phosphate => ribose-5-phosphate + D-Xylulose5-phosphate | cytosol | 2.2.1.1 | - | -
D-Ribulose-5-phosphate 3-epimerase | D-Ribulose5-phosphate <=> D-Xylulose5-phosphate | cytosol | 5.1.3.1 | 47770__SBML_DOT+SBML_DOT__peg_._1201 or 47770__SBML_DOT+SBML_DOT__peg_._917 | -
D-Xylulose 5-phosphate D-glyceraldehyde-3-phosphate-lyase (adding phosphate; acetyl-phosphate-forming) | Phosphate + D-Xylulose5-phosphate => H2O + Glyceraldehyde3-phosphate + Acetylphosphate | cytosol | 4.1.2.22, 4.1.2.9 | 47770__SBML_DOT+SBML_DOT__peg_._133 or 47770__SBML_DOT+SBML_DOT__peg_._619 | -
ATP:(R)-glycerate 2-phosphotransferase | ATP + Glycerate <=> ADP + H+ + 2-Phospho-D-glycerate | cytosol | 2.7.1.-, 2.7.1.165, 2.7.1.31 | 47770__SBML_DOT+SBML_DOT__peg_._1127 | -
Deoxyribokinase | ADP + H+ + deoxyribose-5-phosphate <=> ATP + Thyminose | cytosol | 2.7.1.15 | 47770__SBML_DOT+SBML_DOT__peg_._897 | -
ATP:D-Gluconate 6-phosphotransferase | ATP + GLCN <=> ADP + H+ + 6-Phospho-D-gluconate | cytosol | 2.7.1.12 | 47770__SBML_DOT+SBML_DOT__peg_._567 or 47770__SBML_DOT+SBML_DOT__peg_._567 | -
6-Phospho-D-gluconate:NADP+ 2-oxidoreductase (decarboxylating) | NADP + 6-Phospho-D-gluconate => NADPH + CO2 + D-Ribulose5-phosphate | cytosol | 1.1.1.351, 1.1.1.44 | 47770__SBML_DOT+SBML_DOT__peg_._1490 | -
D-ribose-5-phosphate aldose-ketose-isomerase | D-Ribulose5-phosphate => ribose-5-phosphate | cytosol | 5.3.1.6 | - | -
beta-D-Glucose-6-phosphate:NADP+ 1-oxoreductase | NADP + beta-D-Glucose 6-phosphate <=> NADPH + H+ + 6-phospho-D-glucono-1-5-lactone | cytosol | 1.1.1.49 | 47770__SBML_DOT+SBML_DOT__peg_._115 | -
6-Phospho-D-glucono-1,5-lactone lactonohydrolase | H2O + 6-phospho-D-glucono-1-5-lactone => H+ + 6-Phospho-D-gluconate | cytosol | 3.1.1.31 | 47770__SBML_DOT+SBML_DOT__peg_._1640 | -

Genes: 47770__SBML_DOT+SBML_DOT__peg_._558, 47770__SBML_DOT+SBML_DOT__peg_._897, 47770__SBML_DOT+SBML_DOT__peg_._1571, 47770__SBML_DOT+SBML_DOT__peg_._1201, 47770__SBML_DOT+SBML_DOT__peg_._917, 47770__SBML_DOT+SBML_DOT__peg_._1127, 47770__SBML_DOT+SBML_DOT__peg_._1640, 47770__SBML_DOT+SBML_DOT__peg_._727, 47770__SBML_DOT+SBML_DOT__peg_._986, 47770__SBML_DOT+SBML_DOT__peg_._1490, 47770__SBML_DOT+SBML_DOT__peg_._133, 47770__SBML_DOT+SBML_DOT__peg_._619, 47770__SBML_DOT+SBML_DOT__peg_._567, 47770__SBML_DOT+SBML_DOT__peg_._115, 47770__SBML_DOT+SBML_DOT__peg_._1675

Subsystem: Pentose phosphate pathway